Path2Models BMID000000142617: Lysine degradation
Organism: Roseburia intestinalis M50/1
3 reactions and 3 genes.
The model assigns no subsystems; reactions are grouped by the KEGG pathway of their KEGG reaction, so a group may be only a fragment of its pathway. Arrows are two-way because the pipeline did not curate directions.

reaction | equation | compartment | EC | gene rule | PMID
MNXR341_i: Acetyl-CoA:acetyl-CoA C-acetyltransferase | CoA + acetoacetyl-CoA(4-) ⇌ 2 acetyl-CoA(4-) | intracellular | 2.3.1.16, 2.3.1.9 | ROI_30650 | -
MNXR2899_i: (S)-3-Hydroxybutanoyl-CoA:NAD+ oxidoreductase | H(+) + NADH(2-) + acetoacetyl-CoA(4-) ⇌ (S)-3-hydroxybutanoyl-CoA(4-) + NAD(+) | intracellular | 1.1.1.157, 1.1.1.211, 1.1.1.35 | ROI_30660 | -
MNXR1863_i: (S)-3-Hydroxybutanoyl-CoA hydro-lyase | H2O + crotonoyl-CoA(4-) ⇌ (S)-3-hydroxybutanoyl-CoA(4-) | intracellular | 4.2.1.-, 4.2.1.116, 4.2.1.17, 4.2.1.55 | ROI_08630 | -

Genes: ROI_30650, ROI_30660, ROI_08630